One subsystem of SRR9274745.asm1 (Gibbons-Lab/2021_microbiome_course_data), a genome-scale metabolic model of an organism or community that the file does not name: 49 reactions and 25 genes.
The model file names no subsystems; reactions are grouped by the subsystem or pathway that their identifiers have in BiGG, VMH, KEGG or MetaCyc, so a group may be only a fragment of its pathway.

reaction | equation | compartment | EC | gene rule | PMID
D-alanine-D-alanine ligase (reversible) | 2 D-Alanine + ATP <=> ADP + D-Alanyl-D-alanine + H+ + Phosphate | cytosol | 6.3.2.4 | k141_58_83 | -
UDP-N-acetylmuramoyl-L-alanyl-D-glutamyl-meso-2,6-diaminopimeloyl-D-alanyl-D-alanine synthetase | D-Alanyl-D-alanine + ATP + UDP-N-acetylmuramoyl-L-alanyl-D-gamma-glutamyl-meso-2,6-diaminopimelate => ADP + H+ + Phosphate + UDP-N-acetylmuramoyl-L-alanyl-D-glutamyl-meso-2,6-diaminopimeloyl-D-alanyl-D-alanine | cytosol | 6.3.2.10 | k141_39_29 | -
Phospho-N-acetylmuramoyl-pentapeptide-transferase (meso-2,6-diaminopimelate) | Undecaprenyl phosphate + UDP-N-acetylmuramoyl-L-alanyl-D-glutamyl-meso-2,6-diaminopimeloyl-D-alanyl-D-alanine => Undecaprenyl-diphospho-N-acetylmuramoyl-L-alanyl-D-glutamyl-meso-2,6-diaminopimeloyl-D-alanyl-D-alanine + UMP | cytosol | 2.7.8.13 | k141_39_30 | -
UDP-N-acetylglucosamine-N-acetylmuramyl-(pentapeptide)pyrophosphoryl-undecaprenol N-acetylglucosamine transferase | UDP-N-acetyl-D-glucosamine + Undecaprenyl-diphospho-N-acetylmuramoyl-L-alanyl-D-glutamyl-meso-2,6-diaminopimeloyl-D-alanyl-D-alanine => H+ + Undecaprenyl-diphospho-N-acetylmuramoyl-(N-acetylglucosamine)-L-ala-D-glu-meso-2,6-diaminopimeloyl-D-ala-D-ala + UDP | cytosol | 2.4.1.227 | k141_39_33 | -
Ethanolamine ammonia-lyase | Ethanolamine => Acetaldehyde + Ammonium | cytosol | 4.3.1.7 | - | -
Fatty-acid-CoA ligase (decanoate transport via vectoral Co-A coupling) | ATP [cytosol] + CoA [cytosol] + Decanoate (n-C10:0) [periplasm] + H+ [periplasm] => AMP [cytosol] + Decanoyl-CoA (n-C10:0CoA) [cytosol] + H+ [cytosol] + Diphosphate [cytosol] | several | - | k141_20_14 or k141_3_26 or k141_47_46 | -
Fatty-acid-CoA thioesterase (decanoate) | Decanoyl-CoA (n-C10:0CoA) + H2O => CoA + Decanoate (n-C10:0) + H+ | cytosol | 3.1.2.2 | k141_59_6 | -
Fatty-acid-CoA ligase (dodecanoate transport via vectoral Co-A coupling) | ATP [cytosol] + CoA [cytosol] + Dodecanoate (n-C12:0) [periplasm] + H+ [periplasm] => AMP [cytosol] + Dodecanoyl-CoA (n-C12:0CoA) [cytosol] + H+ [cytosol] + Diphosphate [cytosol] | several | - | k141_20_14 or k141_3_26 or k141_47_46 | -
Fatty-acid-CoA thioesterase (dodecanoate) | Dodecanoyl-CoA (n-C12:0CoA) + H2O => CoA + Dodecanoate (n-C12:0) + H+ | cytosol | 3.1.2.2 | k141_59_6 | -
Acyl-[acyl-carrier-protein] synthetase  (n-C12:0) | Acyl carrier protein + ATP + Dodecanoate (n-C12:0) => AMP + Dodecanoyl-ACP (n-C12:0ACP) + Diphosphate | cytosol | 6.2.1. | k141_58_162 | -
Fatty-acyl-ACP hydrolase | Dodecanoyl-ACP (n-C12:0ACP) + H2O => Acyl carrier protein + Dodecanoate (n-C12:0) + H+ | cytosol | 3.1.2.21 | k141_27_11 | -
Acyl-[acyl-carrier-protein] synthetase  (n-C14:1) | Acyl carrier protein + ATP + Tetradecenoate (n-C14:1) => AMP + Diphosphate + Cis-tetradec-7-enoyl-[acyl-carrier protein] (n-C14:1) | cytosol | 6.2.1.20 | k141_58_162 | -
Fatty-acyl-ACP hydrolase | H2O + Cis-tetradec-7-enoyl-[acyl-carrier protein] (n-C14:1) => Acyl carrier protein + H+ + Tetradecenoate (n-C14:1) | cytosol | 3.1.2.14 | k141_27_11 | -
Acyl-[acyl-carrier-protein] synthetase  (n-C16:1) | Acyl carrier protein + ATP + Hexadecenoate (n-C16:1) => AMP + Cis-hexadec-9-enoyl-[acyl-carrier protein] (n-C16:1) + Diphosphate | cytosol | - | k141_58_162 | -
Fatty-acyl-ACP hydrolase | H2O + Cis-hexadec-9-enoyl-[acyl-carrier protein] (n-C16:1) => Acyl carrier protein + H+ + Hexadecenoate (n-C16:1) | cytosol | 3.1.2.14 | k141_27_11 | -
Acyl-[acyl-carrier-protein] synthetase  (n-C8:0) | Acyl carrier protein + ATP + Octanoate (n-C8:0) => AMP + Octanoyl-ACP (n-C8:0ACP) + Diphosphate | cytosol | 6.2.1. | k141_58_162 | -
Fatty-acyl-ACP hydrolase | H2O + Octanoyl-ACP (n-C8:0ACP) => Acyl carrier protein + H+ + Octanoate (n-C8:0) | cytosol | 3.1.2.21 | - | -
Fatty-acid-CoA ligase (tetradecanoate transport via vectoral Co-A coupling) | ATP [cytosol] + CoA [cytosol] + H+ [periplasm] + Tetradecanoate (n-C14:0) [periplasm] => AMP [cytosol] + H+ [cytosol] + Diphosphate [cytosol] + Tetradecanoyl-CoA (n-C14:0CoA) [cytosol] | several | - | k141_20_14 or k141_3_26 or k141_47_46 | -
Fatty-acid-CoA thioesterase (tetradecanoate) | H2O + Tetradecanoyl-CoA (n-C14:0CoA) => CoA + H+ + Tetradecanoate (n-C14:0) | cytosol | 3.1.2.2 | k141_59_6 | -
Fatty-acid-CoA ligase (tetradecenoate transport via vectoral Co-A coupling) | ATP [cytosol] + CoA [cytosol] + H+ [periplasm] + Tetradecenoate (n-C14:1) [periplasm] => AMP [cytosol] + H+ [cytosol] + Diphosphate [cytosol] + Tetradecenoyl-CoA (n-C14:1CoA) [cytosol] | several | - | k141_20_14 or k141_3_26 or k141_47_46 | -
Fatty-acid-CoA thioesterase (tetradecenoate) | H2O + Tetradecenoyl-CoA (n-C14:1CoA) => CoA + H+ + Tetradecenoate (n-C14:1) | cytosol | - | k141_59_6 | -
Fatty-acid-CoA ligase (hexadecanoate transport via vectoral Co-A coupling) | ATP [cytosol] + CoA [cytosol] + H+ [periplasm] + Hexadecanoate (n-C16:0) [periplasm] => AMP [cytosol] + H+ [cytosol] + Palmitoyl-CoA (n-C16:0CoA) [cytosol] + Diphosphate [cytosol] | several | - | k141_20_14 or k141_3_26 or k141_47_46 | -
Fatty-acid-CoA thioesterase (hexadecanoate) | H2O + Palmitoyl-CoA (n-C16:0CoA) => CoA + H+ + Hexadecanoate (n-C16:0) | cytosol | 3.1.2.2, 3.1.2.22 | k141_59_6 | -
Fatty-acid-CoA ligase (hexadecenoate transport via vectoral Co-A coupling) | ATP [cytosol] + CoA [cytosol] + H+ [periplasm] + Hexadecenoate (n-C16:1) [periplasm] => AMP [cytosol] + H+ [cytosol] + Hexadecenoyl-CoA (n-C16:1CoA) [cytosol] + Diphosphate [cytosol] | several | - | k141_20_14 or k141_3_26 or k141_47_46 | -
Fatty-acid-CoA thioesterase (hexadecenoate) | H2O + Hexadecenoyl-CoA (n-C16:1CoA) => CoA + H+ + Hexadecenoate (n-C16:1) | cytosol | - | k141_59_6 | -
Fatty-acid-CoA ligase (octadecanoate transport via vectoral Co-A coupling) | ATP [cytosol] + CoA [cytosol] + H+ [periplasm] + Octadecanoate (n-C18:0) [periplasm] => AMP [cytosol] + H+ [cytosol] + Diphosphate [cytosol] + Stearoyl-CoA (n-C18:0CoA) [cytosol] | several | - | k141_20_14 or k141_3_26 or k141_47_46 | -
Fatty-acid-CoA thioesterase (octadecanoate) | H2O + Stearoyl-CoA (n-C18:0CoA) => CoA + H+ + Octadecanoate (n-C18:0) | cytosol | 3.1.2.2 | k141_59_6 | -
Fatty-acid-CoA ligase (octadecenoate transport via vectoral Co-A coupling) | ATP [cytosol] + CoA [cytosol] + H+ [periplasm] + Octadecenoate (n-C18:1) [periplasm] => AMP [cytosol] + H+ [cytosol] + Octadecenoyl-CoA (n-C18:1CoA) [cytosol] + Diphosphate [cytosol] | several | - | k141_20_14 or k141_3_26 or k141_47_46 | -
Fatty-acid-CoA thioesterase (octadecenoate) | H2O + Octadecenoyl-CoA (n-C18:1CoA) => CoA + H+ + Octadecenoate (n-C18:1) | cytosol | - | k141_59_6 | -
Fatty-acid-CoA ligase (hexanoate transport via vectoral Co-A coupling) | ATP [cytosol] + CoA [cytosol] + H+ [periplasm] + Hexanoate (n-C6:0) [periplasm] => AMP [cytosol] + H+ [cytosol] + Hexanoyl-CoA (n-C6:0CoA) [cytosol] + Diphosphate [cytosol] | several | - | k141_20_14 or k141_3_26 or k141_47_46 | -
Fatty-acid-CoA thioesterase (hexanoate) | H2O + Hexanoyl-CoA (n-C6:0CoA) => CoA + H+ + Hexanoate (n-C6:0) | cytosol | - | k141_59_6 | -
Fatty-acid-CoA ligase (octanoate transport via vectoral Co-A coupling) | ATP [cytosol] + CoA [cytosol] + H+ [periplasm] + Octanoate (n-C8:0) [periplasm] => AMP [cytosol] + H+ [cytosol] + Octanoyl-CoA (n-C8:0CoA) [cytosol] + Diphosphate [cytosol] | several | - | k141_20_14 or k141_3_26 or k141_47_46 | -
Fatty-acid-CoA thioesterase (octanoate) | H2O + Octanoyl-CoA (n-C8:0CoA) => CoA + H+ + Octanoate (n-C8:0) | cytosol | - | k141_59_6 | -
Glucosamine-1-phosphate N-acetyltransferase | Acetyl-CoA + D-Glucosamine 1-phosphate => N-Acetyl-D-glucosamine 1-phosphate + CoA + H+ | cytosol | 2.3.1.157, 2.3.1.4 | k141_14_10 | -
UDP-N-acetylglucosamine diphosphorylase | N-Acetyl-D-glucosamine 1-phosphate + H+ + UTP => Diphosphate + UDP-N-acetyl-D-glucosamine | cytosol | 2.7.7.23 | k141_14_10 | -
UDP-N-acetylglucosamine 1-carboxyvinyltransferase | Phosphoenolpyruvate + UDP-N-acetyl-D-glucosamine => Phosphate + UDP-N-acetyl-3-O-(1-carboxyvinyl)-D-glucosamine | cytosol | 2.5.1.7 | k141_48_26 | -
UDP-N-acetylenolpyruvoylglucosamine reductase | H+ + NADPH + UDP-N-acetyl-3-O-(1-carboxyvinyl)-D-glucosamine => NADP+ + UDP-N-acetylmuramate | cytosol | 1.3.1.98 | k141_18_119 | -
UDP-N-acetylmuramoyl-L-alanine synthetase | L-Alanine + ATP + UDP-N-acetylmuramate => ADP + H+ + Phosphate + UDP-N-acetylmuramoyl-L-alanine | cytosol | 6.3.2.8 | k141_39_34 | -
UDP-N-acetylmuramoyl-L-alanyl-D-glutamate synthetase | ATP + D-Glutamate + UDP-N-acetylmuramoyl-L-alanine => ADP + H+ + Phosphate + UDP-N-acetylmuramoyl-L-alanyl-D-glutamate | cytosol | 6.3.2.9 | k141_39_31 | -
UDP-N-acetylmuramoyl-L-alanyl-D-glutamyl-meso-2,6-diaminopimelate synthetase | Meso-2,6-Diaminoheptanedioate + ATP + UDP-N-acetylmuramoyl-L-alanyl-D-glutamate => ADP + H+ + Phosphate + UDP-N-acetylmuramoyl-L-alanyl-D-gamma-glutamyl-meso-2,6-diaminopimelate | cytosol | 6.3.2.13 | k141_39_29 or k141_39_31 or k141_41_49 | -
UTP-glucose-1-phosphate uridylyltransferase (irreversible) | D-Glucose 1-phosphate + H+ + UTP => Diphosphate + UDPglucose | cytosol | 2.7.7.64, 2.7.7.9 | k141_29_23 or k141_32_67 or k141_6_21 | -
Glutamine-fructose-6-phosphate transaminase | D-Fructose 6-phosphate + L-Glutamine => D-Glucosamine 6-phosphate + L-Glutamate | cytosol | 2.6.1.16 | k141_32_4 | -
Phosphoglucosamine mutase | D-Glucosamine 1-phosphate <=> D-Glucosamine 6-phosphate | cytosol | 5.4.2.10 | k141_32_16 | -
Glutamate racemase | D-Glutamate <=> L-Glutamate | cytosol | 5.1.1.3 | k141_7_44 | -
Mannose-1-phosphate guanylyltransferase (GDP) | GDP + H+ + D-Mannose 1-phosphate => GDP-D-mannose + Phosphate | cytosol | 2.7.7.22 | k141_29_23 or k141_47_38 | -
GDP-mannose mannosyl hydrolase | GDP-D-mannose + H2O => GDP + H+ + D-Mannose | cytosol | - | - | -
Myo-inositol 1-phosphatase | H2O + 1D-myo-Inositol 1-phosphate => Myo-Inositol + Phosphate | cytosol | 3.1.3.25 | k141_33_56 | -
Undecaprenyl-diphosphatase | H2O + Undecaprenyl diphosphate => H+ + Phosphate + Undecaprenyl phosphate | cytosol | - | k141_6_39 | -
Undecaprenyl-diphosphatase (periplasm) | H2O + Undecaprenyl diphosphate => H+ + Phosphate + Undecaprenyl phosphate | extracellular space | - | k141_6_39 | -

Genes: k141_58_162, k141_58_83, k141_27_11, k141_59_6, k141_20_14, k141_3_26, k141_47_46, k141_14_10, k141_29_23, k141_32_67, k141_6_21, k141_32_4, k141_7_44, k141_47_38, k141_33_56, k141_39_30, k141_32_16, k141_39_29, k141_39_31, k141_41_49, k141_48_26, k141_39_33, k141_39_34, k141_18_119, k141_6_39

Subsystem: Cell Envelope Biosynthesis